One subsystem of Path2Models BMID000000142205, a genome-scale metabolic model of Chlamydia trachomatis L2b/795: 4 reactions and 5 genes.
The model assigns no subsystems; reactions are grouped by the KEGG pathway of their KEGG reaction, so a group may be only a fragment of its pathway. Arrows are two-way because the pipeline did not curate directions.

- CO(2) + D-ribulose 5-phosphate(2-) + NADPH <-> 6-phosphonatooxy-D-gluconate + NADP(+) in the intracellular. 6-phospho-D-gluconate:NADP+ 2-oxidoreductase (decarboxylating) (EC 1.1.1.-, 1.1.1.44), encoded by L2B795_00066 or MetaCyc_GJU4_67_MONOMER.
- H(+) + 6-O-phosphono-D-glucono-1,5-lactone + NADPH <-> NADP(+) + beta-D-glucose 6-phosphate(2-) in the intracellular. D-glucose-6-phosphate:NADP+ 1-oxidoreductase (EC 1.1.1.49), encoded by L2B795_00187 or MetaCyc_GJU4_194_MONOMER.
- H2O + L-cysteinylglycine <-> glycine + L-cysteine zwitterion in the intracellular. L-cysteinylglycine dipeptidase (EC 3.4.11.1, 3.4.11.2, 3.4.11.23, 3.4.13.-, 3.4.13.18, 3.4.13.3), encoded by L2B795_00047.
- H2O + R-S-Cysteinylglycine <-> S-alkyl-L-cysteine + glycine in the intracellular. R04951 (EC 3.4.11.1, 3.4.11.2, 3.4.11.23, 3.4.13.-), encoded by L2B795_00047.

Subsystem: Glutathione metabolism